Nucleotide salvage pathway in Enterococcus faecalis B1441
Subsystem of AGORA2 Enterococcus faecalis B1441, a genome-scale metabolic model of Enterococcus faecalis B1441, version 2.01. It holds 4 reactions and 4 genes.

- Adenine + 5-Phospho-alpha-D-ribose 1-diphosphate → AMP + Diphosphate in the cytosol. Adenine Phosphoribosyltransferase (EC 2.4.2.7, 2.4.2.8), encoded by S93_RS12365.
- Guanine + 5-Phospho-alpha-D-ribose 1-diphosphate → GMP + Diphosphate in the cytosol. Guanine Phosphoribosyltransferase (EC 2.4.2.22, 2.4.2.7, 2.4.2.8), encoded by S93_RS05235.
- Hypoxanthine + 5-Phospho-alpha-D-ribose 1-diphosphate → IMP + Diphosphate in the cytosol. Hypoxanthine Phosphoribosyltransferase (Hypoxanthine) (EC 2.4.2.8), encoded by S93_RS05235.
- 5-Phospho-alpha-D-ribose 1-diphosphate + uracil → Diphosphate + UMP in the cytosol. uracil phosphoribosyltransferase (EC 2.4.2.9), encoded by (S93_RS16070 or S93_RS12525) and S93_RS12525.

Genes: S93_RS12365, S93_RS05235, S93_RS16070, S93_RS12525